One subsystem of Path2Models BMID000000140566, a genome-scale metabolic model of Bos taurus: 17 reactions and 31 genes.
The model assigns no subsystems; reactions are grouped by the KEGG pathway of their KEGG reaction, so a group may be only a fragment of its pathway. Arrows are two-way because the pipeline did not curate directions.

1. 4-imidazolone-5-propanoate amidohydrolase, EC 3.5.2.7
   H(+) + H2O + 4-Imidazolone-5-propanoate ⇌ H(+) + N-formimidoyl-L-glutamate(1-)  (intracellular)
   Genes: AMDHD1 or MetaCyc_505315_MONOMER

2. 5-Formiminotetrahydrofolate:L-glutamate N-formiminotransferase, EC 2.1.2.5, 4.3.1.4
   L-glutamate + 5-formimidoyltetrahydrofolate(2-) ⇌ N-formimidoyl-L-glutamate(1-) + (6S)-5,6,7,8-tetrahydrofolate  (intracellular)
   Genes: FTCD or MetaCyc_MONOMER3FA_699

3. N-Formimino-L-glutamate formiminohydrolase, EC 3.5.3.8
   H2O + N-formimidoyl-L-glutamate(1-) ⇌ formamide + L-glutamate  (intracellular)
   Genes: FTCD

4. 4,5-Dihydro-4-oxo-5-imidazolepropanoate hydro-lyase, EC 4.2.1.49
   H(+) + 4-Imidazolone-5-propanoate ⇌ H(+) + H2O + trans-urocanate  (intracellular)
   Genes: UROC1 or MetaCyc_528246_MONOMER

5. L-histidine ammonia-lyase (urocanate-forming), EC 4.3.1.3
   NH4(+) + trans-urocanate ⇌ L-histidine zwitterion  (intracellular)
   Genes: HAL or MetaCyc_615205_MONOMER

6. Nalpha-(beta-alanyl)-L-histidine hydrolase, EC 3.4.13.18, 3.4.13.20, 3.4.13.3
   carnosine zwitterion + H2O ⇌ L-histidine zwitterion + beta-alanine zwitterion  (intracellular)
   Genes: CNDP2 or CNDP1

7. L-histidine:beta-alanine ligase (AMP-forming), EC 6.3.2.11
   H(+) + diphosphate(3-) + AMP + carnosine zwitterion ⇌ L-histidine zwitterion + beta-alanine zwitterion + ATP  (intracellular)
   Genes: CARNS1

8. N(pai)-methyl-L-histidine:beta-alanine ligase (AMP-forming), EC 3.4.13.20, 6.3.2.11
   H(+) + diphosphate(3-) + AMP + anserine zwitterion ⇌ beta-alanine zwitterion + ATP + N(pros)-methyl-L-histidine  (intracellular)
   Genes: CARNS1

9. S-adenosyl-L-methionine:L-histidine N-methyltransferase, EC 2.1.1.-
   H(+) + S-adenosyl-L-homocysteine + N(pros)-methyl-L-histidine ⇌ L-histidine zwitterion + S-adenosyl-L-methionine  (intracellular)
   Genes: HEMK1 or METTL6

10. S-Adenosyl-L-methionine:histamine N-tele-methyltransferase, EC 2.1.1.8
   H(+) + S-adenosyl-L-homocysteine + N(tele)-methylhistaminium ⇌ S-adenosyl-L-methionine + histaminium  (intracellular)
   Genes: HNMT or MetaCyc_613413_MONOMER

11. L-histidine carboxy-lyase (histamine-forming), EC 4.1.1.22, 4.1.1.28
   H(+) + L-histidine zwitterion ⇌ CO(2) + histaminium  (intracellular)
   Genes: DDC or HDC or MetaCyc_515950_MONOMER

12. 1H-Imidazole-4-ethanamine:oxygen oxidoreductase (deaminating) (copper-containing), EC 1.4.3.22, 1.4.3.6
   H2O + dioxygen + histaminium ⇌ NH4(+) + imidazole-4-acetaldehyde + hydrogen peroxide  (intracellular)
   Genes: AOC1

13. Imidazole acetaldehyde:NAD+ oxidoreductase, EC 1.2.1.3
   2 H(+) + NADH(2-) + imidazole-4-acetate ⇌ imidazole-4-acetaldehyde + H2O + NAD(+)  (intracellular)
   Genes: ALDH1B1 or ALDH7A1 or ALDH2 or ALDH3A2 or ALDH9A1

14. 3-Methylimidazole acetaldehyde:NAD+ oxidoreductase, EC 1.2.1.5
   H2O + 1-methylimidazole-4-acetaldehyde + NAD(+) ⇌ H(+) + H(+) + NADH(2-) + 3-Methylimidazoleacetic acid  (intracellular)
   Genes: ALDH3A1 or ALDH1A3 or LOC508879 or ALDH3B1

15. N-Methylhistamine:oxygen oxidoreductase (deaminating) (copper-containing), EC 1.4.3.4
   H2O + N(tele)-methylhistaminium + dioxygen ⇌ NH4(+) + hydrogen peroxide + 1-methylimidazole-4-acetaldehyde  (intracellular)
   Genes: MAOA or MAOB

16. beta-Alanyl-N(pai)-methyl-L-histidine hydrolase, EC 3.4.13.20, 3.4.13.5
   H2O + anserine zwitterion ⇌ beta-alanine zwitterion + N(pros)-methyl-L-histidine  (intracellular)
   Genes: CNDP1

17. N-Formyl-L-aspartate amidohydrolase, EC 3.5.1.15, 3.5.1.8
   H2O + N-formyl-L-aspartate(2-) ⇌ formate + L-aspartate(1-)  (intracellular)
   Genes: ASPA

Subsystem: Histidine metabolism